2-Oxocarboxylic acid metabolism - Sulfolobus acidocaldarius SUSAZ
KEGG pathway sacs01210
Organism: Sulfolobus acidocaldarius SUSAZ (Prokaryotes > Archaea > Thermoproteota > Sulfolobus)
Derived from the reference map by orthology, which does not show that the pathway is active here.
Class: Pathway map

2-Oxocarboxylic acids, also called 2-oxo acids and alpha-keto acids, are the most elementary set of metabolites that includes pyruvate (2-oxopropanoate), 2-oxobutanoate, oxaloacetate (2-oxosuccinate) and 2-oxoglutarate. This diagram illustrates the architecture of chain extension and modification reaction modules for 2-oxocarboxylic acids. The chain extension module RM001 is a tricarboxylic pathway where acetyl-CoA derived carbon is used to extend the chain length by one. The chain modification modules RM002 (including RM032) and RM033, together with a reductive amination step (RC00006 or RC00036), generate basic and branched-chain amino acids, respectively. The modification module RM030 is used in the biosynthesis of glucosinolates, a class of plant secondary metabolites, for conversion to oxime followed by addition of thio-glucose moiety. Furthermore, the chain extension from 2-oxoadipate to 2-oxosuberate is followed by coenzyme B biosynthesis in methonogenic archaea.

Citrate cycle, first carbon oxidation, oxaloacetate => 2-oxoglutarate (module M00010, complete in this genome)
Step 1: Oxaloacetate + Acetyl-CoA => Citrate. Citrate + CoA <=> Acetyl-CoA + H2O + Oxaloacetate (R00351, EC 2.3.3.1). Catalysed by citrate synthase: SUSAZ_01230.
Step 2: Citrate => Isocitrate. Citrate <=> cis-Aconitate + H2O (R01325, EC 4.2.1.3). Catalysed by aconitate hydratase: SUSAZ_05780. Then: Isocitrate <=> cis-Aconitate + H2O (R01900, EC 4.2.1.3). Catalysed by aconitate hydratase: SUSAZ_05780. Alternatively: Citrate <=> Isocitrate (R01324, EC 4.2.1.3). Catalysed by aconitate hydratase: SUSAZ_05780.
Step 3: Isocitrate => 2-Oxoglutarate. Isocitrate + NADP+ <=> Oxalosuccinate + NADPH + H+ (R01899, EC 1.1.1.42). Catalysed by isocitrate dehydrogenase: SUSAZ_11185. Then: Oxalosuccinate <=> 2-Oxoglutarate + CO2 (R00268, EC 1.1.1.42). Catalysed by isocitrate dehydrogenase: SUSAZ_11185. Alternatively: Isocitrate + NADP+ <=> 2-Oxoglutarate + CO2 + NADPH + H+ (R00267, EC 1.1.1.42). Catalysed by isocitrate dehydrogenase: SUSAZ_11185.

Lysine biosynthesis, mediated by LysW, 2-aminoadipate => lysine (module M00031, complete in this genome)
Step 1: L-2-Aminoadipate => LysW-gamma-L-alpha-aminoadipate. L-2-Aminoadipate + alpha-Aminoadipate carrier protein LysW + ATP <=> LysW-gamma-L-alpha-aminoadipate + ADP + Orthophosphate (R09775, EC 6.3.2.43). Catalysed by [lysine-biosynthesis-protein LysW]---L-2-aminoadipate ligase: SUSAZ_03380.
Step 2: LysW-gamma-L-alpha-aminoadipate => LysW-gamma-L-alpha-aminoadipyl 6-phosphate. LysW-gamma-L-alpha-aminoadipate + ATP <=> LysW-gamma-L-alpha-aminoadipyl 6-phosphate + ADP (R09776, EC 2.7.2.17). Catalysed by [amino group carrier protein]-L-2-aminoadipate/L-glutamate 6-kinase: SUSAZ_03365.
Step 3: LysW-gamma-L-alpha-aminoadipyl 6-phosphate => LysW-gamma-L-alpha-aminoadipate 6-semialdehyde. LysW-gamma-L-alpha-aminoadipyl 6-phosphate + NADPH + H+ <=> LysW-gamma-L-alpha-aminoadipate 6-semialdehyde + NADP+ + Orthophosphate (R09777, EC 1.2.1.103). Catalysed by [amino group carrier protein]-6-phospho-L-2-aminoadipate/5-phospho-L-glutamate reductase: SUSAZ_03360.
Step 4: LysW-gamma-L-alpha-aminoadipate 6-semialdehyde => LysW-gamma-L-lysine. LysW-gamma-L-alpha-aminoadipate 6-semialdehyde + L-Glutamate <=> LysW-gamma-L-lysine + 2-Oxoglutarate (R09778, EC 2.6.1.118). Catalysed by [amino-group carrier protein]-gamma-(L-lysyl/L-ornithyl)-L-glutamate aminotransferase: SUSAZ_03385.
Step 5: LysW-gamma-L-lysine => L-Lysine. LysW-gamma-L-lysine + H2O <=> L-Lysine + alpha-Aminoadipate carrier protein LysW (R09779, EC 3.5.1.130). Catalysed by [amino group carrier protein]-lysine/ornithine hydrolase: SUSAZ_03390.

Ornithine biosynthesis, mediated by LysW, glutamate => ornithine (module M00763, complete in this genome)
Step 1: L-Glutamate => LysW-L-glutamate. L-Glutamate + alpha-Aminoadipate carrier protein LysW + ATP <=> LysW-L-glutamate + ADP + Orthophosphate (R10929, EC 6.3.2.60). Catalysed by glutamate---[amino group carrier protein] ligase: SUSAZ_07680.
Step 2: LysW-L-glutamate => LysW-L-glutamyl 5-phosphate. LysW-L-glutamate + ATP <=> LysW-L-glutamyl 5-phosphate + ADP (R10930, EC 2.7.2.19). Catalysed by [amino group carrier protein]-L-2-aminoadipate/L-glutamate 6-kinase: SUSAZ_03365.
Step 3: LysW-L-glutamyl 5-phosphate => LysW-L-glutamate 5-semialdehyde. LysW-L-glutamyl 5-phosphate + NADPH + H+ <=> LysW-L-glutamate 5-semialdehyde + NADP+ + Orthophosphate (R10931, EC 1.2.1.106). Catalysed by [amino group carrier protein]-6-phospho-L-2-aminoadipate/5-phospho-L-glutamate reductase: SUSAZ_03360.
Step 4: LysW-L-glutamate 5-semialdehyde => LysW-L-ornithine. LysW-L-glutamate 5-semialdehyde + L-Glutamate <=> LysW-L-ornithine + 2-Oxoglutarate (R10932, EC 2.6.1.-). Catalysed by [amino-group carrier protein]-gamma-(L-lysyl/L-ornithyl)-L-glutamate aminotransferase: SUSAZ_03385.
Step 5: LysW-L-ornithine => L-Ornithine. LysW-L-ornithine + H2O <=> L-Ornithine + alpha-Aminoadipate carrier protein LysW (R10933, EC 3.5.1.132). Catalysed by [amino group carrier protein]-lysine/ornithine hydrolase: SUSAZ_03390.

Leucine biosynthesis, 2-oxoisovalerate => 2-oxoisocaproate (module M00432, complete in this genome)
Step 1: 3-Methyl-2-oxobutanoic acid + Acetyl-CoA => alpha-Isopropylmalate. alpha-Isopropylmalate + CoA <=> Acetyl-CoA + 3-Methyl-2-oxobutanoic acid + H2O (R01213, EC 2.3.3.13). Catalysed by 2-isopropylmalate synthase: SUSAZ_04310, SUSAZ_06230, SUSAZ_10950.
Step 2: alpha-Isopropylmalate => (2R,3S)-3-Isopropylmalate. alpha-Isopropylmalate <=> 2-Isopropylmaleate + H2O (R03968, EC 4.2.1.33). Catalysed by 3-isopropylmalate/(R)-2-methylmalate dehydratase large subunit: SUSAZ_01285; 3-isopropylmalate/(R)-2-methylmalate dehydratase small subunit: SUSAZ_01280. Then: (2R,3S)-3-Isopropylmalate <=> 2-Isopropylmaleate + H2O (R04001, EC 4.2.1.33). Catalysed by 3-isopropylmalate/(R)-2-methylmalate dehydratase large subunit: SUSAZ_01285; 3-isopropylmalate/(R)-2-methylmalate dehydratase small subunit: SUSAZ_01280.
Step 3: (2R,3S)-3-Isopropylmalate => 4-Methyl-2-oxopentanoate. (2R,3S)-3-Isopropylmalate + NAD+ <=> (2S)-2-Isopropyl-3-oxosuccinate + NADH + H+ (R04426, EC 1.1.1.85). Catalysed by 3-isopropylmalate dehydrogenase: SUSAZ_02720. Then: 4-Methyl-2-oxopentanoate + CO2 <=> (2S)-2-Isopropyl-3-oxosuccinate (R01652). Non-enzymatic.

Valine/isoleucine biosynthesis, pyruvate => valine / 2-oxobutanoate => isoleucine (module M00019, partly present)
Step 1: Pyruvate => (S)-2-Acetolactate. (S)-2-Acetolactate + CO2 <=> 2 Pyruvate (R00226, EC 2.2.1.6). Catalysed by acetolactate synthase I/II/III large subunit: SUSAZ_05320, SUSAZ_07375, SUSAZ_10715.
Step 2: (S)-2-Acetolactate <=> 3-Hydroxy-3-methyl-2-oxobutanoic acid (R05071, EC 1.1.1.86). Catalysed by ketol-acid reductoisomerase: SUSAZ_07365.
Step 3: 3-Hydroxy-3-methyl-2-oxobutanoic acid => (R)-2,3-Dihydroxy-3-methylbutanoate. (R)-2,3-Dihydroxy-3-methylbutanoate + NADP+ <=> 3-Hydroxy-3-methyl-2-oxobutanoic acid + NADPH + H+ (R04440, EC 1.1.1.86). Catalysed by ketol-acid reductoisomerase: SUSAZ_07365.
- Alternative to steps 2-3: (S)-2-Acetolactate => (R)-2,3-Dihydroxy-3-methylbutanoate. (R)-2,3-Dihydroxy-3-methylbutanoate + NADP+ <=> (S)-2-Acetolactate + NADPH + H+ (R04439, EC 1.1.1.86). Catalysed by ketol-acid reductoisomerase: SUSAZ_07365.
Step 4: (R)-2,3-Dihydroxy-3-methylbutanoate => 3-Methyl-2-oxobutanoic acid. (R)-2,3-Dihydroxy-3-methylbutanoate <=> 3-Methyl-2-oxobutanoic acid + H2O (R04441, EC 4.2.1.9). Catalysed by dihydroxy-acid dehydratase: SUSAZ_08130.
Step 5: 3-Methyl-2-oxobutanoic acid <=> L-Valine. Reaction R01214. No gene is listed for this step.
Step 6: New starting compound: 2-Oxobutanoate => (S)-2-Aceto-2-hydroxybutanoate. Pyruvate + 2-Oxobutanoate <=> (S)-2-Aceto-2-hydroxybutanoate + CO2 (R08648, EC 2.2.1.6). Catalysed by acetolactate synthase I/II/III large subunit: SUSAZ_05320, SUSAZ_07375, SUSAZ_10715.
Step 7: (S)-2-Aceto-2-hydroxybutanoate <=> (R)-3-Hydroxy-3-methyl-2-oxopentanoate (R05069, EC 1.1.1.86). Catalysed by ketol-acid reductoisomerase: SUSAZ_07365.
Step 8: (R)-3-Hydroxy-3-methyl-2-oxopentanoate => (R)-2,3-Dihydroxy-3-methylpentanoate. (R)-2,3-Dihydroxy-3-methylpentanoate + NADP+ <=> (R)-3-Hydroxy-3-methyl-2-oxopentanoate + NADPH + H+ (R05068, EC 1.1.1.86). Catalysed by ketol-acid reductoisomerase: SUSAZ_07365.
Step 9: (R)-2,3-Dihydroxy-3-methylpentanoate => (S)-3-Methyl-2-oxopentanoic acid. (R)-2,3-Dihydroxy-3-methylpentanoate <=> (S)-3-Methyl-2-oxopentanoic acid + H2O (R05070, EC 4.2.1.9). Catalysed by dihydroxy-acid dehydratase: SUSAZ_08130.
Step 10: (S)-3-Methyl-2-oxopentanoic acid <=> L-Isoleucine. Reaction R02199. No gene is listed for this step.

Isoleucine biosynthesis, pyruvate => 2-oxobutanoate (module M00535, partly present)
Step 1: Pyruvate => (R)-2-Methylmalate. Reaction R07399. No gene is listed for this step.
Step 2: (R)-2-Methylmalate => 2-Methylmaleate. (R)-2-Methylmalate <=> 2-Methylmaleate + H2O (R03896, EC 4.2.1.35). Catalysed by 3-isopropylmalate/(R)-2-methylmalate dehydratase large subunit: SUSAZ_01285; 3-isopropylmalate/(R)-2-methylmalate dehydratase small subunit: SUSAZ_01280.
Step 3: 2-Methylmaleate => D-erythro-3-Methylmalate. 2-Methylmaleate + H2O <=> D-erythro-3-Methylmalate (R03898, EC 4.2.1.35). Catalysed by 3-isopropylmalate/(R)-2-methylmalate dehydratase large subunit: SUSAZ_01285; 3-isopropylmalate/(R)-2-methylmalate dehydratase small subunit: SUSAZ_01280.
Step 4: D-erythro-3-Methylmalate => 2-Oxobutanoate. 2-Oxobutanoate + CO2 + NADH + H+ <=> D-erythro-3-Methylmalate + NAD+ (R00994, EC 1.1.1.85). Catalysed by 3-isopropylmalate dehydrogenase: SUSAZ_02720.

Further reactions
- L-Aspartate => 4-Phospho-L-aspartate. ATP + L-Aspartate <=> ADP + 4-Phospho-L-aspartate (R00480, EC 2.7.2.4). Catalysed by aspartate kinase: SUSAZ_06755.
- 4-Phospho-L-aspartate => L-Aspartate 4-semialdehyde. L-Aspartate 4-semialdehyde + Orthophosphate + NADP+ <=> 4-Phospho-L-aspartate + NADPH + H+ (R02291, EC 1.2.1.11). Catalysed by aspartate-semialdehyde dehydrogenase: SUSAZ_06750.
- Links 2-Oxoglutarate + L-Phenylalanine and L-Glutamate + Phenylpyruvate. L-Phenylalanine + 2-Oxoglutarate <=> Phenylpyruvate + L-Glutamate (R00694, EC 2.6.1.1). Catalysed by aspartate aminotransferase: SUSAZ_06835.
- Links 2-Oxoglutarate + L-Tyrosine and L-Glutamate + 3-(4-Hydroxyphenyl)pyruvate. L-Tyrosine + 2-Oxoglutarate <=> 3-(4-Hydroxyphenyl)pyruvate + L-Glutamate (R00734, EC 2.6.1.1). Catalysed by aspartate aminotransferase: SUSAZ_06835.
- 2-Oxoglutarate => Succinyl-CoA. 2 Reduced ferredoxin + Succinyl-CoA + CO2 + 2 H+ <=> 2 Oxidized ferredoxin + 2-Oxoglutarate + CoA (R01197, EC 1.2.7.11, 1.2.7.3). Catalysed by 2-oxoglutarate/2-oxoacid ferredoxin oxidoreductase subunit alpha: SUSAZ_01055, SUSAZ_10840; 2-oxoglutarate/2-oxoacid ferredoxin oxidoreductase subunit beta: SUSAZ_01050, SUSAZ_10845.
- 2-Oxoglutarate => Succinyl-CoA. 2-Oxoglutarate + CoA + NAD+ <=> Succinyl-CoA + CO2 + NADH + H+ (R08549, EC 1.2.1.105). Catalysed by dihydrolipoyl dehydrogenase: SUSAZ_00690, SUSAZ_01720.
- 2-Oxoadipate => Glutaryl-CoA. 2-Oxoadipate + CoA + NAD+ <=> Glutaryl-CoA + CO2 + NADH + H+ (R01933, EC 1.2.1.-). Catalysed by dihydrolipoyl dehydrogenase: SUSAZ_00690, SUSAZ_01720.
- 2-Oxoadipate <=> L-2-Aminoadipate. L-2-Aminoadipate + 2-Oxoglutarate <=> 2-Oxoadipate + L-Glutamate (R01939, EC 2.6.1.39). Catalysed by 2-aminoadipate transaminase: SUSAZ_07170.
- Pyruvate => Acetyl-CoA. Pyruvate + CoA + NAD+ <=> Acetyl-CoA + CO2 + NADH + H+ (R00209, EC 1.2.1.104). Catalysed by dihydrolipoyl dehydrogenase: SUSAZ_00690, SUSAZ_01720.
- Pyruvate => Acetyl-CoA. 2 Reduced ferredoxin + Acetyl-CoA + CO2 + 2 H+ <=> 2 Oxidized ferredoxin + Pyruvate + CoA (R01196, EC 1.2.7.1, 1.2.7.11). Catalysed by pyruvate ferredoxin oxidoreductase alpha subunit: SUSAZ_05075, SUSAZ_10565; pyruvate ferredoxin oxidoreductase beta subunit: SUSAZ_05070, SUSAZ_10570; pyruvate ferredoxin oxidoreductase delta subunit: SUSAZ_05080, SUSAZ_10560; pyruvate ferredoxin oxidoreductase gamma subunit: SUSAZ_10555; 2-oxoglutarate/2-oxoacid ferredoxin oxidoreductase subunit alpha: SUSAZ_01055, SUSAZ_10840; 2-oxoglutarate/2-oxoacid ferredoxin oxidoreductase subunit beta: SUSAZ_01050, SUSAZ_10845.
- 3-Methyl-2-oxobutanoic acid => 2-Methylpropanoyl-CoA. 3-Methyl-2-oxobutanoic acid + CoA + NAD+ <=> 2-Methylpropanoyl-CoA + CO2 + NADH + H+ (R01210, EC 1.2.1.25). Catalysed by dihydrolipoyl dehydrogenase: SUSAZ_00690, SUSAZ_01720.
- 2-Oxobutanoate => Propanoyl-CoA. 2 Oxidized ferredoxin + 2-Oxobutanoate + CoA <=> 2 Reduced ferredoxin + Propanoyl-CoA + CO2 + 2 H+ (R01199, EC 1.2.7.1). Catalysed by pyruvate ferredoxin oxidoreductase alpha subunit: SUSAZ_05075, SUSAZ_10565; pyruvate ferredoxin oxidoreductase beta subunit: SUSAZ_05070, SUSAZ_10570; pyruvate ferredoxin oxidoreductase delta subunit: SUSAZ_05080, SUSAZ_10560; pyruvate ferredoxin oxidoreductase gamma subunit: SUSAZ_10555.
- (S)-3-Methyl-2-oxopentanoic acid => (S)-2-Methylbutanoyl-CoA. (S)-3-Methyl-2-oxopentanoic acid + CoA + NAD+ <=> (S)-2-Methylbutanoyl-CoA + CO2 + NADH + H+ (R03171, EC 1.2.1.25). Catalysed by dihydrolipoyl dehydrogenase: SUSAZ_00690, SUSAZ_01720.
- Oxaloacetate <=> L-Aspartate. L-Aspartate + 2-Oxoglutarate <=> Oxaloacetate + L-Glutamate (R00355, EC 2.6.1.1). Catalysed by aspartate aminotransferase: SUSAZ_06835.
- alpha-Isopropylmalate => (2R,3S)-3-Isopropylmalate. (2R,3S)-3-Isopropylmalate <=> alpha-Isopropylmalate (R10170, EC 4.2.1.33). Catalysed by 3-isopropylmalate/(R)-2-methylmalate dehydratase large subunit: SUSAZ_01285; 3-isopropylmalate/(R)-2-methylmalate dehydratase small subunit: SUSAZ_01280.
- (2R,3S)-3-Isopropylmalate => 4-Methyl-2-oxopentanoate. (2R,3S)-3-Isopropylmalate + NAD+ <=> 4-Methyl-2-oxopentanoate + CO2 + NADH + H+ (R10052, EC 1.1.1.85). Catalysed by 3-isopropylmalate dehydrogenase: SUSAZ_02720.
- 4-Methyl-2-oxopentanoate => 3-Methylbutanoyl-CoA. 4-Methyl-2-oxopentanoate + CoA + NAD+ <=> 3-Methylbutanoyl-CoA + CO2 + NADH + H+ (R01651, EC 1.2.1.25). Catalysed by dihydrolipoyl dehydrogenase: SUSAZ_00690, SUSAZ_01720.
- L-Alanine <=> Pyruvate. L-Alanine + Glyoxylate <=> Pyruvate + Glycine (R00369, EC 2.6.1.-). Catalysed by 2-aminoadipate transaminase: SUSAZ_07170.
- 2-(2'-Methylthio)ethylmalic acid <=> 3-(2'-Methylthio)ethylmalic acid (R08620, EC 4.2.1.170). Catalysed by 3-isopropylmalate/(R)-2-methylmalate dehydratase large subunit: SUSAZ_01285.
- 2-(3'-Methylthio)propylmalic acid <=> 3-(3'-Methylthio)propylmalic acid (R08624, EC 4.2.1.170). Catalysed by 3-isopropylmalate/(R)-2-methylmalate dehydratase large subunit: SUSAZ_01285.
- 2-(4'-Methylthio)butylmalic acid <=> 3-(4'-Methylthio)butylmalic acid (R08628, EC 4.2.1.170). Catalysed by 3-isopropylmalate/(R)-2-methylmalate dehydratase large subunit: SUSAZ_01285.
- 2-(5'-Methylthio)pentylmalic acid <=> 3-(5'-Methylthio)pentylmalic acid (R08634, EC 4.2.1.170). Catalysed by 3-isopropylmalate/(R)-2-methylmalate dehydratase large subunit: SUSAZ_01285.
- 2-(6'-Methylthio)hexylmalic acid <=> 3-(6'-Methylthio)hexylmalic acid (R08641, EC 4.2.1.170). Catalysed by 3-isopropylmalate/(R)-2-methylmalate dehydratase large subunit: SUSAZ_01285.
- 2-(7'-Methylthio)heptylmalic acid <=> 3-(7'-Methylthio)heptylmalic acid (R08645, EC 4.2.1.170). Catalysed by 3-isopropylmalate/(R)-2-methylmalate dehydratase large subunit: SUSAZ_01285.

Modules complete in this genome
- Lysine biosynthesis, mediated by LysW, 2-aminoadipate => lysine (M00031)
- Citrate cycle, first carbon oxidation, oxaloacetate => 2-oxoglutarate (M00010)
- Citrate cycle, second carbon oxidation, 2-oxoglutarate => oxaloacetate (M00011)
- Ornithine biosynthesis, mediated by LysW, glutamate => ornithine (M00763)
- Leucine biosynthesis, 2-oxoisovalerate => 2-oxoisocaproate (M00432)
- Pyruvate oxidation, pyruvate => acetyl-CoA (M00307)

Related pathways
- Citrate cycle (TCA cycle); Arginine biosynthesis; Alanine, aspartate and glutamate metabolism; Glycine, serine and threonine metabolism; Cysteine and methionine metabolism; Valine, leucine and isoleucine biosynthesis; Lysine biosynthesis; Lysine degradation; Pyruvate metabolism; Propanoate metabolism; Methane metabolism
